Aminobenzoate degradation in Listeria seeligeri serovar 1/2b (strain ATCC 35967 / DSM 20751 / CIP 100100 / SLCC 3954)
Subsystem of Path2Models BMID000000141175, a genome-scale metabolic model of Listeria seeligeri serovar 1/2b (strain ATCC 35967 / DSM 20751 / CIP 100100 / SLCC 3954). It holds 7 reactions and 4 genes.
The model assigns no subsystems; reactions are grouped by the KEGG pathway of their KEGG reaction, so a group may be only a fragment of its pathway. Arrows are two-way because the pipeline did not curate directions.

reaction | equation | compartment | EC | gene rule | PMID
MNXR59251_i: Benzoyl phosphate phosphohydrolase | H2O + Benzoyl phosphate <=> 2 H(+) + benzoate + phosphate | intracellular | 3.6.1.7 | LSE_RS06450 | -
MNXR9831_i: Acylamide aminohydrolase | H2O + benzamide <=> NH4(+) + benzoate | intracellular | 3.5.1.13, 3.5.1.4, 3.5.5.1 | LSE_RS12770 | -
MNXR60528_i: R07833 | CoA + 3-hydroxy-5- oxohexanoyl-CoA <=> acetyl-CoA(4-) + (S)-3-hydroxybutanoyl-CoA(4-) | intracellular | 2.3.1.- | LSE_RS03645 | -
MNXR1863_i: (S)-3-Hydroxybutanoyl-CoA hydro-lyase | H2O + crotonoyl-CoA(4-) <=> (S)-3-hydroxybutanoyl-CoA(4-) | intracellular | 4.2.1.-, 4.2.1.116, 4.2.1.17, 4.2.1.55 | - | -
MNXR59877_i: R05548 | H2O + paraoxon <=> 2 H(+) + diethylphosphate + 4-nitrophenolate | intracellular | 3.1.8.1 | MetaCyc_GI10_2636_MONOMER | -
MNXR36186_i: R05486 | H2O + diethylthiophosphate <=> H(+) + diethylphosphate + hydrogen sulfide | intracellular | - | - | -
MNXR16090_i: R05421 | H2O + parathion <=> 2 H(+) + diethylthiophosphate + 4-nitrophenolate | intracellular | 3.1.8.1 | MetaCyc_GI10_2636_MONOMER | -